Cardiolipin Biosynthesis CL(i-12:0/i-15:0/a-17:0/a-17:0) (SMP0052089, PW052997)

Organism: Homo sapiens
Category: Disease

Steps
1. NADH + Dihydroxyacetone phosphate + Hydrogen Ion => NAD + Glycerol 3-phosphate; catalysed by Glycerol-3-phosphate dehydrogenase [NAD(+)], cytoplasmic (GPD1)
2. Isododecanoyl-CoA + Glycerol 3-phosphate => Coenzyme A + LPA(i-12:0/0:0); catalysed by Glycerol-3-phosphate acyltransferase 1, mitochondrial (GPAM)
3. LPA(i-12:0/0:0) + Isopentadecanoyl-CoA => Coenzyme A + PA(i-12:0/i-15:0); catalysed by 1-acyl-sn-glycerol-3-phosphate acyltransferase epsilon (AGPAT5)
4. Cytidine triphosphate + PA(i-12:0/i-15:0) => Pyrophosphate + CDP-DG(i-12:0/i-15:0); catalysed by Phosphatidate cytidylyltransferase 2 (CDS2); EC 2.7.7.41
5. Glycerol 3-phosphate + CDP-DG(i-12:0/i-15:0) => PGP(i-12:0/i-15:0) + Cytidine monophosphate; catalysed by CDP-diacylglycerol--glycerol-3-phosphate 3-phosphatidyltransferase, mitochondrial (PGS1); EC 2.7.8.5
6. PGP(i-12:0/i-15:0) + Water => PG(i-12:0/i-15:0) + Phosphate; catalysed by Phosphatidylglycerophosphatase and protein-tyrosine phosphatase 1 (PTPMT1)
7. CDP-DG(a-17:0/a-17:0) + PG(i-12:0/i-15:0) => CL(i-12:0/i-15:0/a-17:0/a-17:0) + Cytidine monophosphate; catalysed by Cardiolipin synthase (CRLS1)

Linked pathways
Glycolysis via Dihydroxyacetone phosphate

Proteins
Phosphatidate cytidylyltransferase 2 (CDS2, O95674); Cardiolipin synthase (CRLS1, Q9UJA2); CDP-diacylglycerol--glycerol-3-phosphate 3-phosphatidyltransferase, mitochondrial (PGS1, Q32NB8); Glycerol-3-phosphate acyltransferase 1, mitochondrial (GPAM, Q9HCL2); Glycerol-3-phosphate dehydrogenase [NAD(+)], cytoplasmic (GPD1, P21695); Phosphatidylglycerophosphatase and protein-tyrosine phosphatase 1 (PTPMT1, Q8WUK0); 1-acyl-sn-glycerol-3-phosphate acyltransferase epsilon (AGPAT5, Q9NUQ2)

Metabolites
CDP-DG(a-17:0/a-17:0); CDP-DG(i-12:0/i-15:0); CL(i-12:0/i-15:0/a-17:0/a-17:0); Coenzyme A; Cytidine monophosphate; Cytidine triphosphate; Dihydroxyacetone phosphate; Glycerol 3-phosphate; Hydrogen Ion; Isododecanoyl-CoA; Isopentadecanoyl-CoA; LPA(i-12:0/0:0); NAD; NADH; PA(i-12:0/i-15:0); PG(i-12:0/i-15:0); PGP(i-12:0/i-15:0); Phosphate; Pyrophosphate; Water

Summary
Cardiolipin (CL) is an important component of the inner mitochondrial membrane where it constitutes about 20% of the total lipid composition. It is essential for the optimal function of numerous enzymes that are involved in mitochondrial energy metabolism. (Wikipedia) Cardiolipin biosynthesis occurs mainly in the mitochondria, but there also exists an alternative synthesis route for CDP-diacylglycerol that takes place in the endoplasmic reticulum. This second route may supplement this pathway. All membrane-localized enzymes are coloured dark green in the image. First, dihydroxyacetone phosphate (or glycerone phosphate) from glycolysis is used by the cytosolic enzyme glycerol-3-phosphate dehydrogenase [NAD(+)] to synthesize sn-glycerol 3-phosphate. Second, the mitochondrial outer membrane enzyme glycerol-3-phosphate acyltransferase esterifies an acyl-group to the sn-1 position of sn-glycerol 3-phosphate to form 1-acyl-sn-glycerol 3-phosphate (lysophosphatidic acid or LPA). Third, the enzyme 1-acyl-sn-glycerol-3-phosphate acyltransferase converts LPA into phosphatidic acid (PA or 1,2-diacyl-sn-glycerol 3-phosphate) by esterifying an acyl-group to the sn-2 position of the glycerol backbone. PA is then transferred to the inner mitochondrial membrane to continue cardiolipin synthesis. Fourth, magnesium-dependent phosphatidate cytidylyltransferase catalyzes the conversion of PA into CDP-diacylglycerol. Fifth, CDP-diacylglycerol--glycerol-3-phosphate 3-phosphatidyltransferase synthesizes phosphatidylglycerophosphate (PGP). Sixth, phosphatidylglycerophosphatase and protein-tyrosine phosphatase dephosphorylates PGP to form phosphatidylglycerol (PG). Last, cardiolipin synthase catalyzes the synthesis of cardiolipin by transferring a phosphatidyl group from a second CDP-diacylglycerol to PG. It requires a divalent metal cation cofactor. Newly synthesized cardiolipins undergo remodeling, a process carried out by the enzyme tafazzin. A mutated tafazzin gene disrupts this post-synthetic remodeling and causes Barth syndrome (BTHS), an X-linked human disease (PMID: 16973164). BTHS patients seem to lack acyl specificity and consequently, many potential cardiolipin species can exist (PMID: 16226238).

References
PMID 16678169, PMID 21173190, PMID 22409430, PMID 18238778, PMID 16460752, PMID 24549054, PMID 7772607, PMID 14702039, PMID 17974005